Pathway: Riboflavin metabolism - Polynucleobacter sp. TUM22923
KEGG pathway polt00740
Organism: Polynucleobacter sp. TUM22923 (Prokaryotes > Bacteria > Betaproteobacteria > Polynucleobacter)
The steps and any description are KEGG's general ones. This genome's genes are matched to them by orthology.
Only part of this genome's gene assignments is listed here.
Class: Metabolism > Metabolism of cofactors and vitamins

[Riboflavin biosynthesis, plants and bacteria, GTP => riboflavin/FMN/FAD (module M00125, partly present)]
(1) GTP => 2,5-Diamino-6-(5-phospho-D-ribosylamino)pyrimidin-4(3H)-one. GTP + 4 H2O <=> Formate + 2,5-Diamino-6-(5-phospho-D-ribosylamino)pyrimidin-4(3H)-one + 2 Orthophosphate (R00425, EC 3.5.4.25). Catalysed by 3,4-dihydroxy 2-butanone 4-phosphate synthase / GTP cyclohydrolase II: ribB (TUM22923_02700).
(2) 2,5-Diamino-6-(5-phospho-D-ribosylamino)pyrimidin-4(3H)-one => 5-Amino-6-(5'-phosphoribosylamino)uracil. 2,5-Diamino-6-(5-phospho-D-ribosylamino)pyrimidin-4(3H)-one + H2O <=> 5-Amino-6-(5'-phosphoribosylamino)uracil + Ammonia (R03459, EC 3.5.4.26). Catalysed by diaminohydroxyphosphoribosylaminopyrimidine deaminase / 5-amino-6-(5-phosphoribosylamino)uracil reductase: ribD (TUM22923_02750).
(3) 5-Amino-6-(5'-phosphoribosylamino)uracil => 5-Amino-6-(5'-phospho-D-ribitylamino)uracil. 5-Amino-6-(5'-phospho-D-ribitylamino)uracil + NADP+ <=> 5-Amino-6-(5'-phosphoribosylamino)uracil + NADPH + H+ (R03458, EC 1.1.1.193). Catalysed by diaminohydroxyphosphoribosylaminopyrimidine deaminase / 5-amino-6-(5-phosphoribosylamino)uracil reductase: ribD.
(4) 5-Amino-6-(5'-phospho-D-ribitylamino)uracil => 5-Amino-6-(1-D-ribitylamino)uracil. Reaction R07280.
(5) New starting compound: D-Ribulose 5-phosphate => L-3,4-Dihydroxybutan-2-one 4-phosphate. D-Ribulose 5-phosphate <=> L-3,4-Dihydroxybutan-2-one 4-phosphate + Formate (R07281, EC 4.1.99.12). Catalysed by 3,4-dihydroxy 2-butanone 4-phosphate synthase / GTP cyclohydrolase II: ribB.
(6) 5-Amino-6-(1-D-ribitylamino)uracil + L-3,4-Dihydroxybutan-2-one 4-phosphate => 6,7-Dimethyl-8-(D-ribityl)lumazine. 5-Amino-6-(1-D-ribitylamino)uracil + L-3,4-Dihydroxybutan-2-one 4-phosphate <=> 6,7-Dimethyl-8-(D-ribityl)lumazine + 2 H2O + Orthophosphate (R04457, EC 2.5.1.78). Catalysed by 6,7-dimethyl-8-ribityllumazine synthase: ribH (TUM22923_02690).
(7) 6,7-Dimethyl-8-(D-ribityl)lumazine => Riboflavin. 2 6,7-Dimethyl-8-(D-ribityl)lumazine <=> Riboflavin + 5-Amino-6-(1-D-ribitylamino)uracil (R00066, EC 2.5.1.9). Catalysed by riboflavin synthase: ribE (TUM22923_02760).
(8) Riboflavin => FMN. Reaction R00549.
(9) FMN => FAD. Reaction R00161.
